Soybean_GSMM (LucianaMartins26/DielModels): 2-oxoglutarate decarboxylation to succinyl-CoA
Organism: an organism or community that the file does not name
3 reactions and 6 genes.
The model file names no subsystems; reactions are grouped by the subsystem or pathway that their identifiers have in BiGG, VMH, KEGG or MetaCyc, so a group may be only a fragment of its pathway.

reaction | equation | compartment | EC | gene rule | PMID
2OXOGLUTDECARB-RXN_m: 2-ketoglutarate dehydrogenase | 2-oxoglutarate + 2-oxoglutarate-dehydrogenase-E2-protein-N6-lipoyl-L-lysine + 2 H+ → 2-oxoglutarate-dehydrogenase-E2-protein-N6-S-succinyldihydrolipoyl-L-lysine + CO2 | mitochondrion | - | GN7V-48675 or GN7V-50716 or GN7V-59151 or GN7V-59245 | -
RXN0-1147_m: dihydrolipoamide S-succinyltransferase | 2-oxoglutarate-dehydrogenase-E2-protein-N6-S-succinyldihydrolipoyl-L-lysine + CoA → 2-oxoglutarate-dehydrogenase-E2-protein-N6-dihydrolipoyl-L-lysine + H+ + succinyl-CoA | mitochondrion | - | GN7V-48182 or GN7V-62650 | -
RXN-7716_m: RXN-7716 | 2-oxoglutarate-dehydrogenase-E2-protein-N6-dihydrolipoyl-L-lysine + NAD+ → 2-oxoglutarate-dehydrogenase-E2-protein-N6-lipoyl-L-lysine + NADH + H+ | mitochondrion | - | - | -